Polycyclic aromatic hydrocarbon degradation in Parabacteroides merdae ATCC 43184
Subsystem of Parabacteroides merdae ATCC 43184 (medlocklab/iterative_pfba), a genome-scale metabolic model of Parabacteroides merdae ATCC 43184. It holds 3 reactions and 2 genes.
The model file names no subsystems; reactions are grouped by the subsystem or pathway that their identifiers have in BiGG, VMH, KEGG or MetaCyc, so a group may be only a fragment of its pathway.

1. rxn03921 (rxn03921_c), EC 1.2.1.-
   H2O + NAD + 1-Hydroxy-2-naphthaldehyde <=> NADH + 2 H+ + 1-Hydroxy-2-naphthoate  (cytosol)
   Genes: 411477_._4_._peg_._89

2. rxn07609 (rxn07609_c), EC 3.7.1.-
   H2O + 2-Hydroxy-6-oxo-6-(2-carboxyphenyl)-hexa-2,4-dienoate <=> H+ + Oxopent-4-enoate + Phthalate  (cytosol)
   Genes: 411477_._4_._peg_._2560

3. 2-formylbenzoate:NAD+ oxidoreductase (rxn03915_c), EC 1.2.1.78
   H2O + NAD + o-Formylbenzoic acid <=> NADH + 2 H+ + Phthalate  (cytosol)
   Genes: 411477_._4_._peg_._89